Biosynthesis of nucleotide sugars - Pseudomonas gorinensis
KEGG pathway psk01250
Organism: Pseudomonas gorinensis (Prokaryotes > Bacteria > other Gammaproteobacteria > Pseudomonas)
The steps and any description are KEGG's general ones. This genome's genes are matched to them by orthology.
Only part of this genome's gene assignments is listed here.
Class: Pathway map

UDP-MurNAc biosynthesis, Fru-6P => UDP-MurNAc (module M00995, complete in this genome)
1. D-Fructose 6-phosphate => D-Glucosamine 6-phosphate. L-Glutamine + D-Fructose 6-phosphate <=> L-Glutamate + D-Glucosamine 6-phosphate (R00768, EC 2.6.1.16). Catalysed by glutamine---fructose-6-phosphate transaminase (isomerizing): U771_26055, U771_31910.
2. D-Glucosamine 6-phosphate => alpha-D-Glucosamine 1-phosphate. alpha-D-Glucosamine 1-phosphate <=> D-Glucosamine 6-phosphate (R02060, EC 5.4.2.10). Catalysed by phosphoglucosamine mutase: glmM (U771_27130).
3. alpha-D-Glucosamine 1-phosphate => N-Acetyl-alpha-D-glucosamine 1-phosphate. Acetyl-CoA + alpha-D-Glucosamine 1-phosphate <=> CoA + N-Acetyl-alpha-D-glucosamine 1-phosphate (R05332, EC 2.3.1.157). Catalysed by bifunctional UDP-N-acetylglucosamine pyrophosphorylase / glucosamine-1-phosphate N-acetyltransferase: glmU (U771_31920).
4. N-Acetyl-alpha-D-glucosamine 1-phosphate => UDP-N-acetyl-alpha-D-glucosamine. UTP + N-Acetyl-alpha-D-glucosamine 1-phosphate <=> Diphosphate + UDP-N-acetyl-alpha-D-glucosamine (R00416, EC 2.7.7.23). Catalysed by bifunctional UDP-N-acetylglucosamine pyrophosphorylase / glucosamine-1-phosphate N-acetyltransferase: glmU.
5. UDP-N-acetyl-alpha-D-glucosamine => UDP-N-acetyl-3-(1-carboxyvinyl)-D-glucosamine. Phosphoenolpyruvate + UDP-N-acetyl-alpha-D-glucosamine <=> UDP-N-acetyl-3-(1-carboxyvinyl)-D-glucosamine + Orthophosphate (R00660, EC 2.5.1.7). Catalysed by UDP-N-acetylglucosamine 1-carboxyvinyltransferase: U771_05680.
6. UDP-N-acetyl-3-(1-carboxyvinyl)-D-glucosamine => UDP-N-acetylmuramate. UDP-N-acetylmuramate + NAD+ <=> UDP-N-acetyl-3-(1-carboxyvinyl)-D-glucosamine + NADH + H+ (R03191, EC 1.3.1.98). Catalysed by UDP-N-acetylmuramate dehydrogenase: U771_19865. Alternatively: UDP-N-acetylmuramate + NADP+ <=> UDP-N-acetyl-3-(1-carboxyvinyl)-D-glucosamine + NADPH + H+ (R03192, EC 1.3.1.98). Catalysed by UDP-N-acetylmuramate dehydrogenase: U771_19865.

CMP-KDO biosynthesis, ribulose-5P => CMP-KDO (module M00063, complete in this genome)
1. D-Ribulose 5-phosphate => D-Arabinose 5-phosphate. D-Arabinose 5-phosphate <=> D-Ribulose 5-phosphate (R01530, EC 5.3.1.13). Catalysed by arabinose-5-phosphate isomerase: U771_05645.
2. D-Arabinose 5-phosphate => 3-Deoxy-D-manno-octulosonate 8-phosphate. 3-Deoxy-D-manno-octulosonate 8-phosphate + Orthophosphate <=> Phosphoenolpyruvate + D-Arabinose 5-phosphate + H2O (R03254, EC 2.5.1.55). Catalysed by 2-dehydro-3-deoxyphosphooctonate aldolase (KDO 8-P synthase): U771_07600.
3. 3-Deoxy-D-manno-octulosonate 8-phosphate => 3-Deoxy-D-manno-octulosonate. 3-Deoxy-D-manno-octulosonate 8-phosphate + H2O <=> 3-Deoxy-D-manno-octulosonate + Orthophosphate (R03350, EC 3.1.3.45). Catalysed by 3-deoxy-D-manno-octulosonate 8-phosphate phosphatase (KDO 8-P phosphatase): U771_05640.
4. 3-Deoxy-D-manno-octulosonate => CMP-3-deoxy-D-manno-octulosonate. CTP + 3-Deoxy-D-manno-octulosonate <=> Diphosphate + CMP-3-deoxy-D-manno-octulosonate (R03351, EC 2.7.7.38). Catalysed by 3-deoxy-manno-octulosonate cytidylyltransferase (CMP-KDO synthetase): U771_19875.

dTDP-L-Rha biosynthesis, Glc-1P => dTDP-L-Rha (module M00793, complete in this genome)
1. D-Glucose 1-phosphate => dTDP-glucose. dTTP + D-Glucose 1-phosphate <=> Diphosphate + dTDP-glucose (R02328, EC 2.7.7.24). Catalysed by glucose-1-phosphate thymidylyltransferase: U771_01700.
2. dTDP-glucose => dTDP-4-oxo-6-deoxy-D-glucose. dTDP-glucose <=> dTDP-4-oxo-6-deoxy-D-glucose + H2O (R06513, EC 4.2.1.46). Catalysed by dTDP-glucose 4,6-dehydratase: U771_01705.
3. dTDP-4-oxo-6-deoxy-D-glucose <=> dTDP-4-dehydro-beta-L-rhamnose (R06514, EC 5.1.3.13). Catalysed by dTDP-4-dehydrorhamnose 3,5-epimerase: U771_01695.
4. dTDP-4-dehydro-beta-L-rhamnose => dTDP-L-rhamnose. dTDP-L-rhamnose + NADP+ <=> dTDP-4-dehydro-beta-L-rhamnose + NADPH + H+ (R02777, EC 1.1.1.133). Catalysed by dTDP-4-dehydrorhamnose reductase: U771_01690, U771_28335.

GDP-L-Col biosynthesis, GDP-Man => GDP-L-Col (module M01017, complete in this genome)
1. GDP-mannose => GDP-4-dehydro-6-deoxy-D-mannose. GDP-mannose <=> GDP-4-dehydro-6-deoxy-D-mannose + H2O (R00888, EC 4.2.1.47). Catalysed by GDPmannose 4,6-dehydratase: U771_09400, U771_13285.
2. GDP-4-dehydro-6-deoxy-D-mannose => GDP-4-dehydro-3,6-dideoxy-alpha-D-mannose. GDP-4-dehydro-6-deoxy-D-mannose + L-Glutamate <=> GDP-4-dehydro-3,6-dideoxy-alpha-D-mannose + 2-Oxoglutarate + Ammonia (R11409, EC 4.2.1.168). Catalysed by GDP-4-dehydro-6-deoxy-alpha-D-mannose 3-dehydratase: U771_09390.
3. GDP-4-dehydro-3,6-dideoxy-alpha-D-mannose => GDP-beta-L-colitose. GDP-beta-L-colitose + NAD+ <=> GDP-4-dehydro-3,6-dideoxy-alpha-D-mannose + NADH + H+ (R10420, EC 1.1.1.356). Catalysed by GDP-L-colitose synthase: U771_09395. Alternatively: GDP-beta-L-colitose + NADP+ <=> GDP-4-dehydro-3,6-dideoxy-alpha-D-mannose + NADPH + H+ (R10421, EC 1.1.1.356). Catalysed by GDP-L-colitose synthase: U771_09395.

UDP-MurNAc biosynthesis, anhMurNAc => UDP-MurNAc (module M00996, complete in this genome)
1. 1,6-Anhydro-N-acetyl-beta-muramate => N-Acetylmuramic acid 6-phosphate. ATP + 1,6-Anhydro-N-acetyl-beta-muramate + H2O <=> ADP + N-Acetylmuramic acid 6-phosphate (R12755, EC 2.7.1.170). Catalysed by anhydro-N-acetylmuramic acid kinase: U771_28690.
2. N-Acetylmuramic acid 6-phosphate => N-Acetylmuramate. N-Acetylmuramic acid 6-phosphate + H2O <=> N-Acetylmuramate + Orthophosphate (R11785, EC 3.1.3.105). Catalysed by N-acetyl-D-muramate 6-phosphate phosphatase: U771_09250.
3. N-Acetylmuramate => N-Acetylmuramic acid alpha-1-phosphate. N-Acetylmuramate + ATP <=> N-Acetylmuramic acid alpha-1-phosphate + ADP (R11024, EC 2.7.1.221). Catalysed by N-acetylmuramate 1-kinase: U771_28830.
4. N-Acetylmuramic acid alpha-1-phosphate => UDP-N-acetylmuramate. N-Acetylmuramic acid alpha-1-phosphate + UTP <=> UDP-N-acetylmuramate + Diphosphate (R11025, EC 2.7.7.99). Catalysed by N-acetyl-alpha-D-muramate 1-phosphate uridylyltransferase: U771_28825.

UDP-Glc biosynthesis, Glc => UDP-Glc (module M00549, complete in this genome)
1. alpha-D-Glucose => alpha-D-Glucose 6-phosphate. ATP + alpha-D-Glucose <=> ADP + alpha-D-Glucose 6-phosphate (R01786, EC 2.7.1.2). Catalysed by glucokinase: U771_25730.
2. alpha-D-Glucose 6-phosphate => D-Glucose 1-phosphate. D-Glucose 1-phosphate <=> alpha-D-Glucose 6-phosphate (R00959, EC 5.4.2.2). Catalysed by phosphoglucomutase: U771_17080; phosphomannomutase / phosphoglucomutase: U771_30920.
3. D-Glucose 1-phosphate => UDP-glucose. UTP + D-Glucose 1-phosphate <=> Diphosphate + UDP-glucose (R00289, EC 2.7.7.9). Catalysed by UTP--glucose-1-phosphate uridylyltransferase: U771_15600.

UDP-QuiNAc biosynthesis, UDP-GlcNAc => UDP-QuiNAc (module M01009, complete in this genome)
1. UDP-N-acetyl-alpha-D-glucosamine => UDP-2-acetamido-4-dehydro-2,6-dideoxyglucose. UDP-N-acetyl-alpha-D-glucosamine <=> UDP-2-acetamido-4-dehydro-2,6-dideoxyglucose + H2O (R10266, EC 4.2.1.135). Catalysed by UDP-N-acetylglucosamine 4,6-dehydratase: U771_09385.
2. UDP-2-acetamido-4-dehydro-2,6-dideoxyglucose => UDP-2-acetamido-2,6-dideoxy-alpha-D-glucose. UDP-2-acetamido-4-dehydro-2,6-dideoxyglucose + NADPH + H+ <=> UDP-2-acetamido-2,6-dideoxy-alpha-D-glucose + NADP+ (R12556, EC 1.1.1.426). Catalysed by UDP-N-acetyl-alpha-D-quinovosamine dehydrogenase: U771_09375. Alternatively: UDP-2-acetamido-4-dehydro-2,6-dideoxyglucose + NADH + H+ <=> UDP-2-acetamido-2,6-dideoxy-alpha-D-glucose + NAD+ (R12760, EC 1.1.1.426). Catalysed by UDP-N-acetyl-alpha-D-quinovosamine dehydrogenase: U771_09375.

GDP-Man biosynthesis, Fru-6P => GDP-Man (module M01000, complete in this genome)
1. D-Fructose 6-phosphate <=> D-Mannose 6-phosphate. D-Mannose 6-phosphate <=> D-Fructose 6-phosphate (R00772, EC 5.3.1.8). Catalysed by mannose-1-phosphate guanylyltransferase / mannose-6-phosphate isomerase: U771_06065, U771_10830.
2. D-Mannose 6-phosphate <=> D-Mannose 1-phosphate (R01818, EC 5.4.2.8). Catalysed by phosphomannomutase / phosphoglucomutase: U771_30920.
3. D-Mannose 1-phosphate => GDP-mannose. GTP + D-Mannose 1-phosphate <=> Diphosphate + GDP-mannose (R00885, EC 2.7.7.13). Catalysed by mannose-1-phosphate guanylyltransferase: cpsB (U771_09355), cpsB (U771_13305); mannose-1-phosphate guanylyltransferase / mannose-6-phosphate isomerase: U771_06065, U771_10830.

ADP-LDmanHep biosynthesis, sedoheptulose-7P => ADP-LDmanHep (module M00064, partly present)
1. Sedoheptulose 7-phosphate <=> D-glycero-beta-D-manno-Heptose 7-phosphate (R05645, EC 5.3.1.28). Catalysed by D-sedoheptulose 7-phosphate isomerase: U771_05840.
2. D-glycero-beta-D-manno-Heptose 7-phosphate => D-glycero-beta-D-manno-Heptose 1,7-bisphosphate. ATP + D-glycero-beta-D-manno-Heptose 7-phosphate <=> ADP + D-glycero-beta-D-manno-Heptose 1,7-bisphosphate (R05646, EC 2.7.1.167). Catalysed by D-beta-D-heptose 7-phosphate kinase / D-beta-D-heptose 1-phosphate adenosyltransferase: U771_02845.
3. D-glycero-beta-D-manno-Heptose 1,7-bisphosphate => D-glycero-beta-D-manno-Heptose 1-phosphate. D-glycero-beta-D-manno-Heptose 1,7-bisphosphate + H2O <=> D-glycero-beta-D-manno-Heptose 1-phosphate + Orthophosphate (R05647, EC 3.1.3.82). Catalysed by D-glycero-D-manno-heptose 1,7-bisphosphate phosphatase: U771_00260.
4. D-glycero-beta-D-manno-Heptose 1-phosphate => ADP-D-glycero-beta-D-manno-heptose. ATP + D-glycero-beta-D-manno-Heptose 1-phosphate <=> Diphosphate + ADP-D-glycero-beta-D-manno-heptose (R05644, EC 2.7.7.70). Catalysed by D-beta-D-heptose 7-phosphate kinase / D-beta-D-heptose 1-phosphate adenosyltransferase: U771_02845.
5. ADP-D-glycero-beta-D-manno-heptose => ADP-L-glycero-beta-D-manno-heptose. Reaction R05176.

Und-P-alpha-L-Ara4N biosynthesis, UDP-Glc => UDP-L-Ara4FN => Und-P-alpha-L-Ara4N (module M00761, partly present)
1. UDP-glucose => UDP-glucuronate. UDP-glucose + H2O + 2 NAD+ <=> UDP-glucuronate + 2 NADH + 2 H+ (R00286, EC 1.1.1.22). Catalysed by UDPglucose 6-dehydrogenase: U771_13250, U771_15875.
2. UDP-glucuronate => UDP-L-Ara4O. UDP-glucuronate + NAD+ <=> UDP-L-Ara4O + CO2 + NADH + H+ (R07658, EC 1.1.1.305). Catalysed by UDP-4-amino-4-deoxy-L-arabinose formyltransferase / UDP-glucuronic acid dehydrogenase (UDP-4-keto-hexauronic acid decarboxylating): U771_15900.
3. UDP-L-Ara4O => UDP-L-Ara4N. Reaction R07659.
4. UDP-L-Ara4N => UDP-L-Ara4FN. 10-Formyltetrahydrofolate + UDP-L-Ara4N <=> Tetrahydrofolate + UDP-L-Ara4FN (R07660, EC 2.1.2.13). Catalysed by UDP-4-amino-4-deoxy-L-arabinose formyltransferase / UDP-glucuronic acid dehydrogenase (UDP-4-keto-hexauronic acid decarboxylating): U771_15900.
5. UDP-L-Ara4FN => Undecaprenyl phosphate alpha-L-Ara4FN. UDP-L-Ara4FN + di-trans,poly-cis-Undecaprenyl phosphate <=> Undecaprenyl phosphate alpha-L-Ara4FN + UDP (R07661, EC 2.4.2.53). Catalysed by undecaprenyl-phosphate 4-deoxy-4-formamido-L-arabinose transferase: U771_15905.
6. Undecaprenyl phosphate alpha-L-Ara4FN => Undecaprenyl phosphate alpha-L-Ara4N. Undecaprenyl phosphate alpha-L-Ara4FN + H2O <=> Undecaprenyl phosphate alpha-L-Ara4N + Formate (R07662, EC 3.5.1.-). Catalysed by undecaprenyl phosphate-alpha-L-ara4FN deformylase: U771_15895.

GDP-DDmanHep biosynthesis, sedoheptulose-7P => GDP-DDmanHep (module M01028, partly present)
1. Sedoheptulose 7-phosphate <=> D-glycero-alpha-D-manno-Heptose 7-phosphate (R09769, EC 5.3.1.28). Catalysed by D-sedoheptulose 7-phosphate isomerase: U771_05840.
2. D-glycero-alpha-D-manno-Heptose 7-phosphate => D-glycero-alpha-D-manno-Heptose 1,7-bisphosphate. Reaction R09770.
3. D-glycero-alpha-D-manno-Heptose 1,7-bisphosphate => D-glycero-alpha-D-manno-Heptose 1-phosphate. D-glycero-alpha-D-manno-Heptose 1,7-bisphosphate + H2O <=> D-glycero-alpha-D-manno-Heptose 1-phosphate + Orthophosphate (R09771, EC 3.1.3.83). Catalysed by D-glycero-D-manno-heptose 1,7-bisphosphate phosphatase: U771_00260.
4. D-glycero-alpha-D-manno-Heptose 1-phosphate => GDP-D-glycero-alpha-D-manno-heptose. Reaction R09772.

Further reactions
- CDP-4-dehydro-6-deoxy-D-glucose => CDP-4-dehydro-3,6-dideoxy-D-glucose. CDP-4-dehydro-3,6-dideoxy-D-glucose + NAD+ + H2O <=> CDP-4-dehydro-6-deoxy-D-glucose + NADH + H+ (R03391, EC 1.17.1.1). Catalysed by CDP-4-dehydro-6-deoxyglucose reductase, E3: U771_30475; CDP-4-dehydro-6-deoxyglucose reductase, E1: U771_09390.
- CDP-4-dehydro-6-deoxy-D-glucose => CDP-4-dehydro-3,6-dideoxy-D-glucose. CDP-4-dehydro-3,6-dideoxy-D-glucose + NADP+ + H2O <=> CDP-4-dehydro-6-deoxy-D-glucose + NADPH + H+ (R03392, EC 1.17.1.1). Catalysed by CDP-4-dehydro-6-deoxyglucose reductase, E3: U771_30475; CDP-4-dehydro-6-deoxyglucose reductase, E1: U771_09390.
- UDP-2-acetamido-3-amino-2,3-dideoxy-alpha-D-glucuronate => UDP-2,3-diacetamido-2,3-dideoxy-alpha-D-glucuronate. Acetyl-CoA + UDP-2-acetamido-3-amino-2,3-dideoxy-alpha-D-glucuronate <=> CoA + UDP-2,3-diacetamido-2,3-dideoxy-alpha-D-glucuronate (R10100, EC 2.3.1.201). Catalysed by UDP-2-acetamido-3-amino-2,3-dideoxy-glucuronate N-acetyltransferase: U771_09327.
- GDP-4-dehydro-6-deoxy-D-mannose => GDP-L-fucose. GDP-L-fucose + NADP+ <=> GDP-4-dehydro-6-deoxy-D-mannose + NADPH + H+ (R05692, EC 1.1.1.271). Catalysed by GDP-L-fucose synthase: U771_09395, U771_13290.
- UDP-N-acetyl-alpha-D-glucosamine <=> UDP-N-acetyl-D-mannosamine (R00420, EC 5.1.3.14). Catalysed by UDP-N-acetylglucosamine 2-epimerase (non-hydrolysing): U771_16740.
- UDP-glucose <=> UDP-alpha-D-galactose (R00291, EC 5.1.3.2). Catalysed by UDP-glucose 4-epimerase: U771_02850, U771_09365.
- GDP-mannose => GDP-D-mannuronate. GDP-mannose + H2O + 2 NAD+ <=> GDP-D-mannuronate + 2 NADH + 2 H+ (R00880, EC 1.1.1.132). Catalysed by GDP-mannose 6-dehydrogenase: U771_06125.
- alpha-D-Glucose 6-phosphate <=> D-Fructose 6-phosphate (R13199, EC 5.3.1.9). Catalysed by glucose-6-phosphate isomerase: U771_27050.
- N-Acetyl-D-glucosamine => N-Acetyl-alpha-D-glucosamine 1-phosphate. N-Acetyl-D-glucosamine + ATP <=> N-Acetyl-alpha-D-glucosamine 1-phosphate + ADP (R08968, EC 2.7.1.162, 2.7.1.-). Catalysed by N-acetylmuramate 1-kinase: U771_28830.
- D-Fructose => D-Fructose 6-phosphate. ATP + D-Fructose <=> ADP + D-Fructose 6-phosphate (R00760, EC 2.7.1.4). Catalysed by fructokinase: U771_14520.

Modules complete in this genome
- CMP-KDO biosynthesis, ribulose-5P => CMP-KDO (M00063)
- UDP-Glc biosynthesis, Glc => UDP-Glc (M00549)
- dTDP-L-Rha biosynthesis, Glc-1P => dTDP-L-Rha (M00793)
- UDP-GlcNAc biosynthesis, prokaryotes, Fru-6P => UDP-GlcNAc (M00909)
- UDP-MurNAc biosynthesis, Fru-6P => UDP-MurNAc (M00995)
- GDP-L-Fuc biosynthesis, GDP-Man => GDP-L-Fuc (M01016)
- GDP-L-Col biosynthesis, GDP-Man => GDP-L-Col (M01017)
- UDP-QuiNAc biosynthesis, UDP-GlcNAc => UDP-QuiNAc (M01009)
- UDP-MurNAc biosynthesis, anhMurNAc => UDP-MurNAc (M00996)
- GDP-Man biosynthesis, Fru-6P => GDP-Man (M01000)
